molybdopterin biosynthesis in an organism or community that the file does not name
Subsystem of ccme_p (ZOROLOLO/Chroococcidiopsis_GEM), a genome-scale metabolic model of an organism or community that the file does not name. It holds 3 reactions and 4 genes.

1. GTP 8,9-lyase (cyclic pyranopterin monophosphate-forming) (rxn16231_c0), EC 4.1.99.22
   H2O + GTP -> PPi + H+ + 8-amino-2,12,12-trihydroxy-4,4a,5a,6,9,10,11,11a,12,12a-decahydro-[1,3,2]dioxaphosphinino[4',5':5,6]pyrano[3,2-g]pteridine 2-oxide  (cytosol)
   Genes: NZ_CP083761_1_557

2. RXN-9787 (rxn25837_c0), EC 2.8.1.7
   L-Cysteine + a [ThiI sulfur-carrier protein]-L-cysteine -> L-Alanine + a ThiI persulfide  (cytosol)
   Genes: NZ_CP083761_1_1692 or NZ_CP083761_1_2527 or NZ_CP083761_1_3916

3. RXN-9788 (rxn25838_c0), EC 2.8.1.7
   2 Reducedferredoxin + a ThiI persulfide + Adenylated-ThiS-Proteins -> AMP + 2 Oxidizedferredoxin + a [ThiI sulfur-carrier protein]-L-cysteine + C-terminal Gly-NH-CH(2)-C(O)SH residue  (cytosol)
   Genes: NZ_CP083761_1_1692 or NZ_CP083761_1_2527 or NZ_CP083761_1_3916

Genes: NZ_CP083761_1_557, NZ_CP083761_1_1692, NZ_CP083761_1_2527, NZ_CP083761_1_3916